AGORA2 Cutibacterium acnes ATCC 11828: Inositol phosphate metabolism
Organism: Cutibacterium acnes ATCC 11828
9 reactions and 14 genes.

reaction | equation | compartment | EC | gene rule | PMID
INS2D: inositol 2 dehydrogenase | myo-inositol + NAD+ => 2-Inosose + H+ + NADH | cytosol | 1.1.1.18 | (TIIST44_RS07005 or TIIST44_RS06980 or TIIST44_RS06965 or WP_002513203.1) or WP_002513208.1 | -
2INSD: 2-Inosose dehydratase | 2-Inosose => D-2,3-Diketo 4-deoxy-epi-inositol + H2O | cytosol | 4.2.1.44 | TIIST44_RS07000 or WP_002513207.1 | -
DKDID: D-2,3-Diketo 4-deoxy-epi-inositol dehydratase | D-2,3-Diketo 4-deoxy-epi-inositol + H2O => 2-deoxy-5-keto-D-gluconic acid + H+ | cytosol | 3.7.1 | TIIST44_RS06945 | -
5DGCLURI: 5-deoxy-glucuronate isomerase (EC 5.3.1.-) | 5-Deoxy glucuronic acid <=> 2-deoxy-5-keto-D-gluconic acid | cytosol | 5.3.1.30 | WP_002513195.1 or TIIST44_RS06940 | -
D5KGK: 2-Deoxy-5-Keto-D-gluconate kinase | ATP + 2-deoxy-5-keto-D-gluconic acid => ADP + 6-phosphonato-5-dehydro-2-deoxy-D-gluconate(3-) + H+ | cytosol | 2.7.1.92 | unknown gene and (WP_002513195.1 or TIIST44_RS06940) | -
D5KGPA: 2-Deoxy-5-keto-D-gluconate 6-phosphate aldolase | 6-phosphonato-5-dehydro-2-deoxy-D-gluconate(3-) => Dihydroxyacetone phosphate + 3-oxopropanoate | cytosol | 4.1.2.29 | TIIST44_RS06935 | -
DKDID2: D-2,3-Dikety 4-deoxy-epi-inisitol dehydratase | D-2,3-Diketo 4-deoxy-epi-inositol + H2O => 5-Deoxy glucuronic acid + H+ | cytosol | 3.7.1.22 | TIIST44_RS06945 or TIIST44_RS06750 | -
MINOHPPH: myo-Inositol-hexakisphosphate 6-phosphohydrolase | H2O + myo-inositol hexakisphosphate(12-) <=> myo-inositol 1,3,4,5,6-pentakisphosphate(10-) + phosphate | cytosol | - | TIIST44_RS03035 | -
PMIPPT: ATP:1-phosphatidyl-1D-myo-inositol-4-phosphate 5-phosphotransferase | ATP + 1-phosphatidyl-1D-myo-inositol 4-phosphate(3-) <=> ADP + H+ + phosphatidylinositol 4,5-bisphosphate | cytosol | - | WP_002513530.1 | -

Genes: TIIST44_RS07000, WP_002513207.1, WP_002513195.1, TIIST44_RS06940, TIIST44_RS06935, TIIST44_RS06945, TIIST44_RS06750, TIIST44_RS07005, TIIST44_RS06980, TIIST44_RS06965, WP_002513203.1, WP_002513208.1, TIIST44_RS03035, WP_002513530.1